Synechocystis sp. PCC 6803 (krotlkpt/syn6803): Glycerophospholipid metabolism
Organism: Synechocystis sp. PCC 6803
4 reactions and 3 genes.
The model file names no subsystems; reactions are grouped by the subsystem or pathway that their identifiers have in BiGG, VMH, KEGG or MetaCyc, so a group may be only a fragment of its pathway.

1. GL0011, EC 2.7.7.41
   Phosphatidate PG cyt + CTP_cyt → CDP-diacylglycerol PG cyt + Diphosphate_cyt  (cytosol)
   Genes: slr1369

2. GL0012, EC 2.7.8.5
   CDP-diacylglycerol PG cyt + sn-Glycerol 3-phosphate_cyt → CMP_cyt + Phosphatidylglycerophosphate PG cyt  (cytosol)
   Genes: sll1522

3. GL0013, EC 3.1.3.27
   H2O_cyt + Phosphatidylglycerophosphate PG cyt → Phosphatidylglycerol PG cyt + Orthophosphate_cyt  (cytosol)
   Genes: sll1522

4. GS0029, EC 1.1.1.94
   sn-Glycerol 3-phosphate_cyt + NAD+_cyt ⇌ NADH_cyt + H+_cyt + Glycerone phosphate_cyt  (cytosol)
   Genes: slr1755

Genes: slr1369, sll1522, slr1755